One subsystem of Lactobacillus sanfranciscensis TMW 1.1304 (Tjmoutinho/Lactobacillus), a genome-scale metabolic model of Fructilactobacillus sanfranciscensis TMW 1.1304: 9 reactions and 4 genes.
The model file names no subsystems; reactions are grouped by the subsystem or pathway that their identifiers have in BiGG, VMH, KEGG or MetaCyc, so a group may be only a fragment of its pathway.

- 2-Oxoglutarate + L-Tyrosine <=> L-Glutamate + p-hydroxyphenylpyruvate in the cytosol. L-Tyrosine:2-oxoglutarate aminotransferase (EC 2.6.1.1, 2.6.1.5, 2.6.1.57), encoded by 714313_._3_._peg_._1121 or 714313_._3_._peg_._833.
- ATP + CoA + Succinylbenzoate => PPi + AMP + H+ + Succinylbenzoyl-CoA in the cytosol. O-Succinylbenzoate:CoA ligase (AMP-forming) (EC 6.2.1.26), encoded by 714313_._3_._peg_._1270.
- H+ + Succinylbenzoyl-CoA => H2O + 1,4-Dihydroxy-2-naphthoyl-CoA in the cytosol. 4-(2-carboxyphenyl)-4-oxobutanoyl-CoA dehydratase (cyclizing) (EC 4.1.3.36), encoded by 714313_._3_._peg_._1269.
- 4-Hydroxybenzoate + Farnesylfarnesylgeraniol => PPi + H+ + 3-Octaprenyl-4-hydroxybenzoate in the cytosol. all-trans-octaprenyl-diphosphate:4-hydroxybenzoate 3-octaprenyltransferase (EC 2.5.1.-, 2.5.1.39), no gene assigned.
- H+ + 3-Octaprenyl-4-hydroxybenzoate => CO2 + 2-Octaprenylphenol in the cytosol. 3-octaprenyl-4-hydroxybenzoate carboxy-lyase (EC 4.1.1.-), no gene assigned.
- S-Adenosyl-L-methionine + 2-Octaprenyl-6-hydroxyphenol => S-Adenosyl-homocysteine + H+ + 2-Octaprenyl-6-methoxyphenol in the cytosol. S-adenosyl-L-methionine:3-(all-trans-octaprenyl)benzene-1,2-diol 2-O-methyltransferase (EC 2.1.1.222), no gene assigned.
- S-Adenosyl-L-methionine + 2-Octaprenyl-6-methoxy-1,4-benzoquinone => S-Adenosyl-homocysteine + H+ + 2-Octaprenyl-3-methyl-6-methoxy-1,4-benzoquinone in the cytosol. rxn03397_c (EC 2.1.1.201), no gene assigned.
- NADPH + O2 + H+ + 2-Octaprenyl-3-methyl-6-methoxy-1,4-benzoquinone => H2O + NADP + 2-Octaprenyl-3-methyl-5-hydroxy-6-methoxy-1,4-benzoquinone in the cytosol. 2-Octaprenyl-3-methyl-6-methoxy-1,4-benzoquinone ,NADPH2:oxygen oxidoreductase (EC 1.14.13.-), no gene assigned.
- S-Adenosyl-L-methionine + 2-Octaprenyl-3-methyl-5-hydroxy-6-methoxy-1,4-benzoquinone => S-Adenosyl-homocysteine + H+ + Ubiquinone-8 in the cytosol. 3-demethylubiquinone-9 3-o-methyltransferase (EC 2.1.1.64), no gene assigned.

Genes: 714313_._3_._peg_._1121, 714313_._3_._peg_._833, 714313_._3_._peg_._1269, 714313_._3_._peg_._1270

Subsystem: Ubiquinone and other terpenoid-quinone biosynthesis